SRR9222462.asm1 (Gibbons-Lab/2021_microbiome_course_data): Mannan Metabolism
Organism: an organism or community that the file does not name
7 reactions and 1 gene.
The model file names no subsystems; reactions are grouped by the subsystem or pathway that their identifiers have in BiGG, VMH, KEGG or MetaCyc, so a group may be only a fragment of its pathway.

- Galactomannan(n=4 repeat units mannose, alpha-1,4 man) + 3 H2O => D-Galactose + 3 D-Mannose in the cytosol. Hydrolysis of galactomannan, encoded by k141_103_27.
- Galactomannan(n=6 repeat units mannose, alpha-1,4 man) + 5 H2O => 2 D-Galactose + 4 D-Mannose in the cytosol. Hydrolysis of galactomannan, encoded by k141_103_27.
- Glucomannan (n=4 repeat units, glc beta-1,4 man) + 3 H2O => D-Glucose + 3 D-Mannose in the cytosol. Hydrolysis of glucomannan, encoded by k141_103_27.
- Glucomannan (n=6 repeat units, glc beta-1,4 man) + 5 H2O => 2 D-Glucose + 4 D-Mannose in the cytosol. Hydrolysis of glucomannan, encoded by k141_103_27.
- H2O + Mannotetraose => D-Mannose + Mannotriose (beta-1,4) in the cytosol. Mannase, encoded by k141_103_27.
- H2O + Mannotriose (beta-1,4) => D-Mannose + Mannobiose (beta-1,4) in the cytosol. Mannase, encoded by k141_103_27.
- H2O + Mannobiose (beta-1,4) => 2 D-Mannose in the cytosol. Mannase, encoded by k141_103_27.